SRR9222363.asm1 (Gibbons-Lab/2021_microbiome_course_data): Phenylalanine, tyrosine and tryptophan biosynthesis
Organism: an organism or community that the file does not name
4 reactions and 6 genes.
The model file names no subsystems; reactions are grouped by the subsystem or pathway that their identifiers have in BiGG, VMH, KEGG or MetaCyc, so a group may be only a fragment of its pathway.

1. Anthranilate synthase 2 (ANS2), EC 4.1.3.27
   Chorismate + Ammonium => Anthranilate + H2O + H+ + Pyruvate  (cytosol)
   Genes: k141_106_166 or k141_106_167 or (k141_106_166 and k141_106_167)

2. L-Arogenate hydro-lyase (AROH), EC 4.2.1.51, 4.2.1.91
   L-Arogenate => CO2 + H2O + L-Phenylalanine  (cytosol)
   Genes: k141_84_51

3. HPH4CL
   4-Hydroxyphenylacetate + H+ => CO2 + 4-methylphenol  (cytosol)
   Genes: k141_84_159 and k141_84_160

4. Quinate dehydrogenase  NADP (QUIDHy)
   Nicotinamide adenine dinucleotide phosphate + Quinate <=> 3-Dehydroquinate + H+ + Nicotinamide adenine dinucleotide phosphate - reduced  (cytosol)
   Genes: k141_164_90